A KEGG organism pathway
Organism: Lactococcus lactis subsp. lactis IO-1 (Prokaryotes > Bacteria > Bacilli > Lactococcus)
Genes are placed on KEGG's reference pathway by orthology. The organism may not use every step.

## Genes
  ppiA (lilo_0332): peptidyl-prolyl cis-trans isomerase [K03767; EC 5.2.1.8]

This pathway is Viral life cycle - HIV-1 - Lactococcus lactis subsp. lactis IO-1.
KEGG pathway lls03250
Class: Genetic Information Processing > Information processing in viruses
